KBase model GCF_000785705.2: Sulfur metabolism
Organism: Methylomonas denitrificans
4 reactions and 5 genes.
The model file names no subsystems; reactions are grouped by the subsystem or pathway that their identifiers have in BiGG, VMH, KEGG or MetaCyc, so a group may be only a fragment of its pathway.

- APS + FADH2 → FAD + AMP + 2 H+ + Sulfite in the cytosol. AMP,sulfite:acceptor oxidoreductase (adenosine-5'-phosphosulfate-forming) (EC 1.8.99.2), encoded by JT25_RS09565 and JT25_RS09560.
- 3 H2O + 3 NADP + H2S ⇌ 3 NADPH + 3 H+ + Sulfite in the cytosol. hydrogen-sulfide:NADP+ oxidoreductase (EC 1.8.1.2, 1.8.2.2), encoded by JT25_RS12335 and JT25_RS19945.
- APS + trdrd → AMP + H+ + Sulfite + trdox in the cytosol. AMP,sulfite:thioredoxin-disulfide oxidoreductase(adenosine-5'-phosphosulfate-forming) (EC 1.8.4.10), encoded by JT25_RS15550.
- 3-phosphoadenylylsulfate + trdrd → Adenosine 3-5-bisphosphate + H+ + Sulfite + trdox in the cytosol. adenosine 3',5'-bisphosphate,sulfite:oxidized-thioredoxin oxidoreductase (3'-phosphoadenosine-5'-phosphosulfate -forming) (EC 1.8.4.8), encoded by JT25_RS15550.